One subsystem of PlantCoreMetabolism v1.3.0 (NAMlab/PlantEd), a genome-scale metabolic model of an organism or community that the file does not name: 6 reactions.

reaction | equation | compartment | EC | gene rule | PMID
GLUCOKIN-RXN:Glucokinase | GLC + ATP => 0.85 H+ + GLC-6-P + ADP | cytoplasm | 2.7.1.2 | - | -
GLUCOKIN-RXN:Glucokinase | GLC + ATP => 0.9 H+ + GLC-6-P + ADP | plastid | 2.7.1.2 | - | -
GLUCOKIN-RXN:Glucokinase | GLC + ATP => 0.85 H+ + GLC-6-P + ADP | cytoplasm | 2.7.1.2 | - | -
GLUCOKIN-RXN:Glucokinase | GLC + ATP => 0.9 H+ + GLC-6-P + ADP | plastid | 2.7.1.2 | - | -
GLUCOKIN-RXN:Glucokinase | GLC + ATP => 0.85 H+ + GLC-6-P + ADP | cytoplasm | 2.7.1.2 | - | -
GLUCOKIN-RXN:Glucokinase | GLC + ATP => 0.9 H+ + GLC-6-P + ADP | plastid | 2.7.1.2 | - | -

Subsystem: glycolysisIII